Pentose phosphate pathway - Salmonella enterica subsp. enterica serovar Typhimurium LT2
KEGG pathway stm00030
Organism: Salmonella enterica subsp. enterica serovar Typhimurium LT2 (Prokaryotes > Bacteria > Enterobacteria > Salmonella)
Derived from the reference map by orthology, which does not show that the pathway is active here.
Class: Metabolism > Carbohydrate metabolism

The pentose phosphate pathway is a process of glucose turnover that produces NADPH as reducing equivalents and pentoses as essential parts of nucleotides. There are two different phases in the pathway. One is irreversible oxidative phase in which glucose-6P is converted to ribulose-5P by oxidative decarboxylation, and NADPH is generated. The other is reversible non-oxidative phase in which phosphorylated sugars are interconverted to generate xylulose-5P, ribulose-5P, and ribose-5P. Phosphoribosyl pyrophosphate (PRPP) formed from ribose-5P is an activated compound used in the biosynthesis of histidine and purine/pyrimidine nucleotides. This pathway map also shows the Entner-Doudoroff pathway where 6-P-gluconate is dehydrated and then cleaved into pyruvate and glyceraldehyde-3P.

Pentose phosphate pathway (Pentose phosphate cycle) (module M00004, complete in this genome)
1) beta-D-Glucose 6-phosphate => D-Glucono-1,5-lactone 6-phosphate. beta-D-Glucose 6-phosphate + NADP+ <=> D-Glucono-1,5-lactone 6-phosphate + NADPH + H+ (R02736, EC 1.1.1.363, 1.1.1.49). Catalysed by glucose-6-phosphate 1-dehydrogenase: zwf (STM1886). Alternatively: beta-D-Glucose 6-phosphate + NAD+ <=> D-Glucono-1,5-lactone 6-phosphate + NADH + H+ (R10907, EC 1.1.1.363). Catalysed by glucose-6-phosphate 1-dehydrogenase: zwf.
2) D-Glucono-1,5-lactone 6-phosphate => 6-Phospho-D-gluconate. D-Glucono-1,5-lactone 6-phosphate + H2O <=> 6-Phospho-D-gluconate (R02035, EC 3.1.1.31). Catalysed by 6-phosphogluconolactonase: ybhE (STM0785).
3) 6-Phospho-D-gluconate => D-Ribulose 5-phosphate. 6-Phospho-D-gluconate + NADP+ <=> D-Ribulose 5-phosphate + CO2 + NADPH + H+ (R01528, EC 1.1.1.44). Catalysed by 6-phosphogluconate dehydrogenase: gnd (STM2081). Alternatively: 6-Phospho-D-gluconate + NAD+ <=> D-Ribulose 5-phosphate + CO2 + NADH + H+ (R10221, EC 1.1.1.343). Catalysed by 6-phosphogluconate dehydrogenase: gnd.
4) D-Ribulose 5-phosphate <=> D-Xylulose 5-phosphate (R01529, EC 5.1.3.1). Catalysed by ribulose-phosphate 3-epimerase: rpe (STM3483), STM4080.
5) From the product of step 3: D-Ribulose 5-phosphate <=> D-Ribose 5-phosphate. D-Ribose 5-phosphate <=> D-Ribulose 5-phosphate (R01056, EC 5.3.1.6). Catalysed by ribose 5-phosphate isomerase A: rpiA (STM3063).
6) D-Ribose 5-phosphate + D-Xylulose 5-phosphate <=> Sedoheptulose 7-phosphate + D-Glyceraldehyde 3-phosphate. Sedoheptulose 7-phosphate + D-Glyceraldehyde 3-phosphate <=> D-Ribose 5-phosphate + D-Xylulose 5-phosphate (R01641, EC 2.2.1.1). Catalysed by transketolase: STM2340, STM2341, tktB (STM2474), tktA (STM3076).
7) Sedoheptulose 7-phosphate + D-Glyceraldehyde 3-phosphate <=> D-Erythrose 4-phosphate + D-Fructose 6-phosphate (R08575, EC 2.2.1.2). Catalysed by transaldolase: talB (STM0007), talA (STM2473).
8) D-Erythrose 4-phosphate + D-Xylulose 5-phosphate <=> D-Fructose 6-phosphate + D-Glyceraldehyde 3-phosphate. D-Fructose 6-phosphate + D-Glyceraldehyde 3-phosphate <=> D-Erythrose 4-phosphate + D-Xylulose 5-phosphate (R01067, EC 2.2.1.1). Catalysed by transketolase: STM2340, STM2341, tktB, tktA.
9) D-Fructose 6-phosphate <=> alpha-D-Glucose 6-phosphate. alpha-D-Glucose 6-phosphate <=> D-Fructose 6-phosphate (R13199, EC 5.3.1.9). Catalysed by glucose-6-phosphate isomerase: pgi (STM4221); glucose-6-phosphate isomerase, archaeal: STM2757.
10) alpha-D-Glucose 6-phosphate <=> beta-D-Glucose 6-phosphate (R02739, EC 5.3.1.9). Catalysed by glucose-6-phosphate isomerase: pgi; glucose-6-phosphate isomerase, archaeal: STM2757.

Formaldehyde assimilation, ribulose monophosphate pathway (module M00345, complete in this genome)
1) D-Ribulose 5-phosphate + Formaldehyde <=> D-arabino-Hex-3-ulose 6-phosphate (R05338, EC 4.1.2.43). Catalysed by 3-hexulose-6-phosphate synthase: STM2755.
2) D-arabino-Hex-3-ulose 6-phosphate <=> D-Fructose 6-phosphate (R05339, EC 5.3.1.27). Catalysed by 6-phospho-3-hexuloisomerase: STM2756.
3) D-Fructose 6-phosphate => D-Fructose 1,6-bisphosphate. ATP + D-Fructose 6-phosphate <=> ADP + D-Fructose 1,6-bisphosphate (R00756, EC 2.7.1.11). Catalysed by 6-phosphofructokinase 1: pfkA (STM4062); 6-phosphofructokinase 2: pfkB (STM1326).
4) D-Fructose 1,6-bisphosphate <=> D-Glyceraldehyde 3-phosphate. D-Fructose 1,6-bisphosphate <=> Glycerone phosphate + D-Glyceraldehyde 3-phosphate (R01068, EC 4.1.2.13). Catalysed by fructose-bisphosphate aldolase, class II: fba (STM3068); fructose-bisphosphate aldolase, class I: fbaB (STM2141).

Entner-Doudoroff pathway, glucose-6P => glyceraldehyde-3P + pyruvate (module M00008, complete in this genome)
1) beta-D-Glucose 6-phosphate => D-Glucono-1,5-lactone 6-phosphate. Reaction R02736 (zwf), as in step 1 of module M00004.
2) D-Glucono-1,5-lactone 6-phosphate => 6-Phospho-D-gluconate. Reaction R02035 (ybhE), as in step 2 of module M00004.
3) 6-Phospho-D-gluconate => 2-Dehydro-3-deoxy-6-phospho-D-gluconate. 6-Phospho-D-gluconate <=> 2-Dehydro-3-deoxy-6-phospho-D-gluconate + H2O (R02036, EC 4.2.1.12). Catalysed by phosphogluconate dehydratase: edd (STM1885).
4) 2-Dehydro-3-deoxy-6-phospho-D-gluconate <=> D-Glyceraldehyde 3-phosphate + Pyruvate (R05605, EC 4.1.2.14). Catalysed by 2-dehydro-3-deoxyphosphogluconate aldolase / (4S)-4-hydroxy-2-oxoglutarate aldolase: eda (STM1884); 2-dehydro-3-deoxy-phosphogluconate aldolase: STM3767.

Further reactions
D-Ribose 5-phosphate <=> 5-Phospho-alpha-D-ribose 1-diphosphate. ATP + D-Ribose 5-phosphate <=> AMP + 5-Phospho-alpha-D-ribose 1-diphosphate (R01049, EC 2.7.6.1). Catalysed by ribose-phosphate pyrophosphokinase: prsA (STM1780).
2-Dehydro-3-deoxy-D-gluconate => 2-Dehydro-3-deoxy-6-phospho-D-gluconate. ATP + 2-Dehydro-3-deoxy-D-gluconate <=> ADP + 2-Dehydro-3-deoxy-6-phospho-D-gluconate (R01541, EC 2.7.1.45). Catalysed by 2-dehydro-3-deoxygluconokinase: kdgK (STM3612).
D-Fructose 1,6-bisphosphate => D-Fructose 6-phosphate. D-Fructose 1,6-bisphosphate + H2O <=> D-Fructose 6-phosphate + Orthophosphate (R00762, EC 3.1.3.11). Catalysed by fructose-1,6-bisphosphatase II: glpX (STM4085); fructose-1,6-bisphosphatase I: fbp (STM4415).
alpha-D-Glucose 6-phosphate <=> beta-D-Fructose 6-phosphate (R02740, EC 5.3.1.9). Catalysed by glucose-6-phosphate isomerase: pgi; glucose-6-phosphate isomerase, archaeal: STM2757.
D-Gluconic acid => 6-Phospho-D-gluconate. ATP + D-Gluconic acid <=> ADP + 6-Phospho-D-gluconate (R01737, EC 2.7.1.12). Catalysed by gluconokinase: idnK (STM4485), gntK (STM3542).
D-Gluconic acid <=> 2-Keto-D-gluconic acid. D-Gluconic acid + NADP+ <=> 2-Keto-D-gluconic acid + NADPH + H+ (R01739, EC 1.1.1.215). Catalysed by glyoxylate/hydroxypyruvate/2-ketogluconate reductase: yiaE (STM3646).
D-Ribose <=> D-Ribose 5-phosphate. ATP + D-Ribose <=> ADP + D-Ribose 5-phosphate (R01051, EC 2.7.1.15). Catalysed by ribokinase: STM3793, rbsK (STM3885).
alpha-D-Ribose 1-phosphate <=> D-Ribose 5-phosphate (R01057, EC 5.4.2.2, 5.4.2.7). Catalysed by phosphoglucomutase: pgm (STM0698); phosphopentomutase: deoB (STM4569).
2-Deoxy-D-ribose 1-phosphate <=> 2-Deoxy-D-ribose 5-phosphate (R02749, EC 5.4.2.7). Catalysed by phosphopentomutase: deoB.
2-Deoxy-D-ribose 5-phosphate <=> D-Glyceraldehyde 3-phosphate. 2-Deoxy-D-ribose 5-phosphate <=> D-Glyceraldehyde 3-phosphate + Acetaldehyde (R01066, EC 4.1.2.4). Catalysed by deoxyribose-phosphate aldolase: deoC (STM4567).
Deoxyribose <=> 2-Deoxy-D-ribose 5-phosphate. 2-Deoxy-D-ribose 5-phosphate + ADP <=> Deoxyribose + ATP (R02750, EC 2.7.1.15, 2.7.1.229). Catalysed by ribokinase: STM3793, rbsK.
D-Glucose => D-Glucono-1,5-lactone. D-Glucose + Ubiquinone <=> D-Glucono-1,5-lactone + Ubiquinol (R06620, EC 1.1.5.2). Catalysed by quinoprotein glucose dehydrogenase: gcd (STM0169).
2-Amino-2-deoxy-D-gluconate => D-Glucosaminate-6-phosphate. 2-Amino-2-deoxy-D-gluconate + Protein N(pi)-phospho-L-histidine <=> D-Glucosaminate-6-phosphate + Protein histidine (R10407, EC 2.7.1.203). Catalysed by D-glucosaminate PTS system EIIA component: STM3772; D-glucosaminate PTS system EIIB component: STM3771; D-glucosaminate PTS system EIIC component: STM3770; D-glucosaminate PTS system EIID component: STM3769.
D-Glucosaminate-6-phosphate => 2-Dehydro-3-deoxy-6-phospho-D-gluconate. D-Glucosaminate-6-phosphate <=> 2-Dehydro-3-deoxy-6-phospho-D-gluconate + Ammonia (R10408, EC 4.3.1.29). Catalysed by D-glucosaminate-6-phosphate ammonia-lyase: STM3768.

Compounds on the reference map, across all species
Pyruvate; D-Glucose; D-Fructose 6-phosphate; D-Ribose 5-phosphate; D-Glyceraldehyde 3-phosphate; 5-Phospho-alpha-D-ribose 1-diphosphate; D-Ribose; 3-Phospho-D-glycerate; D-Glucono-1,5-lactone; D-Ribulose 5-phosphate; 2-Dehydro-3-deoxy-D-gluconate; beta-D-Glucose; D-Xylulose 5-phosphate; D-Gluconic acid; D-Glycerate; D-Erythrose 4-phosphate; 6-Phospho-D-gluconate; D-Fructose 1,6-bisphosphate; D-Glyceraldehyde; alpha-D-Ribose 1-phosphate; 2-Phospho-D-glycerate; alpha-D-Glucose 6-phosphate; 2-Deoxy-D-ribose 1-phosphate; 2-Deoxy-D-ribose 5-phosphate; D-Ribose 1,5-bisphosphate; beta-D-Glucose 6-phosphate; D-Ribulose 1,5-bisphosphate; 6-Phospho-2-dehydro-D-gluconate; D-Glucono-1,5-lactone 6-phosphate; Deoxyribose; Sedoheptulose; 2-Amino-2-deoxy-D-gluconate; 2-Dehydro-3-deoxy-6-phospho-D-gluconate; Sedoheptulose 7-phosphate; D-arabino-Hex-3-ulose 6-phosphate; 2-Keto-D-gluconic acid; D-Glucosaminate-6-phosphate

Modules complete in this genome
Glucuronate degradation, glucuronate => pyruvate + glyceraldehyde-3P (M00061)
Formaldehyde assimilation, ribulose monophosphate pathway (M00345)
Pentose phosphate pathway (Pentose phosphate cycle) (M00004)
PRPP biosynthesis, ribose-5P => PRPP (M00005)
Pentose phosphate pathway, oxidative phase, glucose-6P => ribulose-5P (M00006)
Pentose phosphate pathway, non-oxidative phase, fructose-6P => ribose-5P (M00007)
Entner-Doudoroff pathway, glucose-6P => glyceraldehyde-3P + pyruvate (M00008)
Pentose phosphate pathway, archaea, fructose-6P => ribose-5P (M00580)

Related pathways
Glycolysis / Gluconeogenesis; Pentose and glucuronate interconversions; Galactose metabolism; Purine metabolism; Pyrimidine metabolism; Histidine metabolism; Glyoxylate and dicarboxylate metabolism; Vitamin B6 metabolism
